The Consensus Genome-Scale Metabolic Model of Yeast (hongzhonglu/digital_cell_course): Glyoxylate and dicarboxylate metabolism
Organism: Saccharomyces cerevisiae S288C
8 reactions and 4 genes.

1. catalase, EC 1.11.1.6
   2 hydrogen peroxide -> 2 H2O + oxygen  (cytoplasm)
   Genes: CTT1 [YGR088W]
   Evidence: PMID 3536508
   KEGG R00009; MetaNetX MNXR96455
   Note: KEGG ID curated (PR #220)

2. formate dehydrogenase, EC 1.2.1.2
   formate + NAD -> CO2 + NADH  (cytoplasm)
   Genes: FDH1 [YOR388C]
   KEGG R00519; MetaNetX MNXR99475

3. isocitrate lyase, EC 4.1.3.1, 4.1.3.30
   isocitrate -> glyoxylate + succinate  (cytoplasm)
   Genes: ICL1 [YER065C]
   KEGG R00479; MetaNetX MNXR100789

4. 3-oxalomalate glyoxylate-lyase (oxaloacetate-forming), EC 4.1.3.13
   3-oxalomalate(3-) <-> glyoxylate + oxaloacetate  (cytoplasm)
   KEGG R00477; MetaNetX MNXR106549
   Note: added after the Biolog update (PR #149); rhea:22032;3-oxalomalate(3-)_C Source

5. seed:rxn00681
   CoA + H+ + 2-hydroxyglutarate <-> glyoxylate + H2O + propionyl-CoA  (cytoplasm)
   MetaNetX MNXR134240
   Note: metabolites observed in metabolomics data (PR #156) | model.S(400,3932) curated (PR #222) | model.S(601,3932) curated (PR #222) | model.S(610,3932) curated (PR #222)

6. malate/beta-methylmalate synthase, EC 2.3.3.-
   glyoxylate + H2O + propionyl-CoA -> CoA + H+ + (2R,3S)-3-methylmalate  (cytoplasm)
   MetaNetX MNXR121603
   Note: metabolites observed in metabolomics data (PR #156)

7. oxalate:CoA ligase (AMP-forming), EC 6.-.-.-
   ATP + CoA + Oxalate <-> AMP + diphosphate + Oxalyl-CoA  (peroxisome)
   Genes: PCS60 [YBR222C]
   KEGG R01558; MetaNetX MNXR102232
   Note: added after new annotation (PR #142)

8. 2-phosphoglycolate phosphohydrolase, EC 3.1.3.18
   H2O + 2-phosphoglycolate -> phosphate + glycolate  (cytoplasm)
   KEGG R01334; MetaNetX MNXR102543
   Note: added after the Biolog update (PR #149); rhea:14369;2-phosphoglycolate_P Source

Genes: CTT1, FDH1, ICL1, PCS60